Fatty acid degradation in an organism that the file does not name
Subsystem of ecModel_batch_curated (Yeast-Species-GEMs, ec_yHMPu5000034710_Kluyveromyces_dobzhanskii_GEM), a genome-scale metabolic model of an organism that the file does not name. It holds 132 reactions and 14 genes.

- 3-oxooctadecanoyl-CoA + CoA → acetyl-CoA + palmitoyl-CoA in the peroxisome. acetyl-CoA C-acyltransferase (palmitoyl-CoA) (EC 2.3.1.16), encoded by A0A0A8LCC7_9SACH.
- oxygen + palmitoyl-CoA → hexadec-2-enoyl-CoA + hydrogen peroxide in the peroxisome. acyl-CoA oxidase (hexadecanoyl-CoA) (EC 1.3.3.6), encoded by A0A0A8LCG2_9SACH.
- AMP + diphosphate + palmitoyl-CoA → ATP + CoA + palmitate in the peroxisome. fatty-acid--CoA ligase (hexadecanoate) (reversible) (EC 6.2.1.3), encoded by A0A0A8L326_9SACH.
- ATP + CoA + palmitate → AMP + diphosphate + palmitoyl-CoA in the peroxisome. fatty-acid--CoA ligase (hexadecanoate) (EC 6.2.1.3), encoded by A0A0A8L326_9SACH.
- 3-oxohexacosanoyl-CoA + CoA → acetyl-CoA + tetracosanoyl-CoA in the peroxisome. acetyl-CoA C-acyltransferase (tetracosanoyl-CoA) (EC 2.3.1.16), encoded by A0A0A8LCC7_9SACH.
- oxygen + tetracosanoyl-CoA → hydrogen peroxide + trans-tetracos-2-enoyl-CoA in the peroxisome. acyl-CoA oxidase (tetracosanoyl-CoA) (EC 1.3.3.6), encoded by A0A0A8LCG2_9SACH.
- 3-oxopalmitoyl-CoA + CoA → acetyl-CoA + myristoyl-CoA in the peroxisome. acetyl-CoA C-acyltransferase (myristoyl-CoA) (EC 2.3.1.16), encoded by A0A0A8LCC7_9SACH.
- myristoyl-CoA + oxygen → hydrogen peroxide + trans-tetradec-2-enoyl-CoA in the peroxisome. acyl-CoA oxidase (tetradecanoyl-CoA) (EC 1.3.3.6), encoded by A0A0A8LCG2_9SACH.
- AMP + diphosphate + myristoyl-CoA → ATP + CoA + myristate in the peroxisome. fatty-acid--CoA ligase (tetradecanoate) (reversible) (EC 6.2.1.3), encoded by A0A0A8L326_9SACH.
- ATP + CoA + myristate → AMP + diphosphate + myristoyl-CoA in the peroxisome. fatty-acid--CoA ligase (tetradecanoate) (EC 6.2.1.3), encoded by A0A0A8L326_9SACH.
- 3-oxotetradecanoyl-CoA + CoA → acetyl-CoA + lauroyl-CoA in the peroxisome. acetyl-CoA C-acyltransferase (lauroyl-CoA) (EC 2.3.1.16), encoded by A0A0A8LCC7_9SACH.
- lauroyl-CoA + oxygen → hydrogen peroxide + trans-dodec-2-enoyl-CoA in the peroxisome. acyl-CoA oxidase (dodecanoyl-CoA) (EC 1.3.3.6), encoded by A0A0A8LCG2_9SACH.
- AMP + diphosphate + lauroyl-CoA → ATP + CoA + laurate in the peroxisome. fatty-acid--CoA ligase (dodecanoate) (reversible) (EC 6.2.1.3), encoded by A0A0A8L326_9SACH.
- ATP + CoA + laurate → AMP + diphosphate + lauroyl-CoA in the peroxisome. fatty-acid--CoA ligase (dodecanoate) (EC 6.2.1.3), encoded by A0A0A8L326_9SACH.
- 3-oxodecanoyl-CoA + CoA → acetyl-CoA + octanoyl-CoA in the peroxisome. acetyl-CoA C-acyltransferase (octanoyl-CoA) (EC 2.3.1.16), encoded by A0A0A8LCC7_9SACH.
- octanoyl-CoA + oxygen → hydrogen peroxide + trans-oct-2-enoyl-CoA in the peroxisome. acyl-CoA oxidase (octanoyl-CoA) (EC 1.3.3.6), encoded by A0A0A8LCG2_9SACH.
- AMP + diphosphate + octanoyl-CoA → ATP + CoA + octanoate in the peroxisome. fatty-acid--CoA ligase (octanoate) (reversible) (EC 6.2.1.3), encoded by A0A0A8L326_9SACH.
- ATP + CoA + octanoate → AMP + diphosphate + octanoyl-CoA in the peroxisome. fatty-acid--CoA ligase (octanoate) (EC 6.2.1.3), encoded by A0A0A8L326_9SACH.
- 3-oxolauroyl-CoA + CoA → acetyl-CoA + decanoyl-CoA in the peroxisome. acetyl-CoA C-acyltransferase (decanoyl-CoA) (EC 2.3.1.16), encoded by A0A0A8LCC7_9SACH.
- decanoyl-CoA + oxygen → hydrogen peroxide + trans-dec-2-enoyl-CoA in the peroxisome. acyl-CoA oxidase (decanoyl-CoA) (EC 1.3.3.6), encoded by A0A0A8LCG2_9SACH.
- AMP + decanoyl-CoA + diphosphate → ATP + CoA + decanoate in the peroxisome. fatty-acid--CoA ligase (decanoate) (reversible) (EC 6.2.1.3), encoded by A0A0A8L326_9SACH.
- ATP + CoA + decanoate → AMP + decanoyl-CoA + diphosphate in the peroxisome. fatty-acid--CoA ligase (decanoate) (EC 6.2.1.3), encoded by A0A0A8L326_9SACH.
- hexacosanoyl-CoA + oxygen → hydrogen peroxide + trans-hexacos-2-enoyl-CoA in the peroxisome. acyl-CoA oxidase (hexacosanoyl-CoA) (EC 1.3.3.6), encoded by A0A0A8LCG2_9SACH.
- acetaldehyde + H+ + NADH → ethanol + NAD in the mitochondrion. mitochondrial alcohol dehydrogenase (EC 1.1.1.1), encoded by A0A0A8LDF2_9SACH or A0A0A8LDF2_9SACH or A0A0A8LCQ6_9SACH or A0A0A8LDF2_9SACH.
- 2-methylbutanal + H+ + NADH → 2-methylbutanol + NAD in the mitochondrion. aldehyde dehydrogenase (2-methylbutanol, NAD) (EC 1.1.1.1), encoded by A0A0A8LDF2_9SACH or A0A0A8LDF2_9SACH or A0A0A8LCQ6_9SACH or A0A0A8LDF2_9SACH.
- H+ + NADH + phenylacetaldehyde → 2-phenylethanol + NAD in the mitochondrion. aldehyde dehydrogenase (2-phenylethanol, NAD) (EC 1.1.1.1), encoded by A0A0A8LDF2_9SACH or A0A0A8LDF2_9SACH or A0A0A8LCQ6_9SACH or A0A0A8LDF2_9SACH.
- acetaldehyde + H2O + NAD → acetate + 2 H+ + NADH in the mitochondrion. aldehyde dehydrogenase (acetylaldehyde, NAD) (EC 1.2.1.5), encoded by A0A0A8L867_9SACH or A0A0A8L498_9SACH or A0A0A8L7U3_9SACH.
- acetaldehyde + H2O + NADP(+) → acetate + 2 H+ + NADPH in the mitochondrion. aldehyde dehydrogenase (acetylaldehyde, NADP) (EC 1.2.1.5), encoded by A0A0A8L867_9SACH or A0A0A8L498_9SACH or A0A0A8L7U3_9SACH.
- H2O + indol-3-ylacetaldehyde + NAD → 2 H+ + indole-3-acetate + NADH in the mitochondrion. aldehyde dehydrogenase (indole-3-acetaldehyde, NAD) (EC 1.2.1.5), encoded by A0A0A8L867_9SACH or A0A0A8L498_9SACH or A0A0A8L7U3_9SACH.
- H2O + indol-3-ylacetaldehyde + NADP(+) → 2 H+ + indole-3-acetate + NADPH in the mitochondrion. aldehyde dehydrogenase (indole-3-acetaldehyde, NADP) (EC 1.2.1.5), encoded by A0A0A8L867_9SACH or A0A0A8L498_9SACH or A0A0A8L7U3_9SACH.
- 3-methylbutanal + H+ + NADH → isoamylol + NAD in the mitochondrion. aldehyde dehydrogenase (isoamyl alcohol, NAD) (EC 1.1.1.1), encoded by A0A0A8LDF2_9SACH or A0A0A8LDF2_9SACH or A0A0A8LCQ6_9SACH or A0A0A8LDF2_9SACH.
- H+ + isobutyraldehyde + NADH → isobutanol + NAD in the mitochondrion. aldehyde dehydrogenase (isobutyl alcohol, NAD) (EC 1.1.1.1), encoded by A0A0A8LDF2_9SACH or A0A0A8LDF2_9SACH or A0A0A8LCQ6_9SACH or A0A0A8LDF2_9SACH.
- H+ + indol-3-ylacetaldehyde + NADH → NAD + tryptophol in the mitochondrion. aldehyde dehydrogenase (tryptophol, NAD) (EC 1.1.1.1), encoded by A0A0A8LDF2_9SACH or A0A0A8LDF2_9SACH or A0A0A8LCQ6_9SACH or A0A0A8LDF2_9SACH.
- 4-aminobutanal + H2O + NAD → gamma-aminobutyrate + 2 H+ + NADH in the mitochondrion. Aminobutyraldehyde dehydrogenase (EC 1.2.1.5), encoded by A0A0A8L867_9SACH or A0A0A8L498_9SACH or A0A0A8L7U3_9SACH.
- H+ + 2 N-formyl-L-tyrosine + NADPH → N,N'-diformyldityrosine + NADP(+) in the cytoplasm. N-formyltyrosine oxidase (EC 1.14.14.-), encoded by A0A0A8L4A2_9SACH and A0A0A8L1U1_9SACH.
- acetaldehyde + H2O + NADP(+) → acetate + 2 H+ + NADPH in the cytoplasm. aldehyde dehydrogenase (acetaldehyde, NADP) (EC 1.2.1.4), encoded by A0A0A8L867_9SACH or A0A0A8L498_9SACH or A0A0A8L7U3_9SACH.
- H2O + indol-3-ylacetaldehyde + NADP(+) → 2 H+ + indole-3-acetate + NADPH in the cytoplasm. aldehyde dehydrogenase (indole-3-acetaldehyde, NADP) (EC 1.2.1.4), encoded by A0A0A8L867_9SACH or A0A0A8L498_9SACH or A0A0A8L7U3_9SACH.
- cerotic acid + phytosphingosine → ceramide-2 (C26) in the endoplasmic reticulum. phytoceramidase (EC 1.14.14.-), encoded by A0A0A8L4A2_9SACH.
- CoA + acetoacetyl-CoA → 2 acetyl-CoA in the peroxisome. acetyl-CoA C-acyltransferase (acetyl-CoA) (EC 2.3.1.16), encoded by A0A0A8LCC7_9SACH.
- CoA + 3-oxohexanoyl-CoA → acetyl-CoA + butanoyl-CoA in the peroxisome. acetyl-CoA C-acyltransferase (butanoyl-CoA) (EC 2.3.1.16), encoded by A0A0A8LCC7_9SACH.
- oxygen + butanoyl-CoA → hydrogen peroxide + but-2-enoyl-CoA in the peroxisome. acyl-CoA oxidase (butanoyl-CoA) (EC 1.3.3.6), encoded by A0A0A8LCG2_9SACH.
- CoA + 3-oxooctanoyl-CoA → acetyl-CoA + hexanoyl-CoA in the peroxisome. acetyl-CoA C-acyltransferase (hexanoyl-CoA) (EC 2.3.1.16), encoded by A0A0A8LCC7_9SACH.
- oxygen + hexanoyl-CoA → hydrogen peroxide + trans-hex-2-enoyl-CoA in the peroxisome. acyl-CoA oxidase (hexanoyl-CoA) (EC 1.3.3.6), encoded by A0A0A8LCG2_9SACH.
- CoA + 3-oxoicosanoyl-CoA → acetyl-CoA + stearoyl-CoA in the peroxisome. acetyl-CoA C-acyltransferase (stearoyl-CoA) (EC 2.3.1.16), encoded by A0A0A8LCC7_9SACH.
- oxygen + stearoyl-CoA → hydrogen peroxide + trans-octadec-2-enoyl-CoA in the peroxisome. acyl-CoA oxidase (octadecanoyl-CoA) (EC 1.3.3.6), encoded by A0A0A8LCG2_9SACH.
- AMP + diphosphate + stearoyl-CoA → ATP + CoA + stearate in the peroxisome. fatty-acid--CoA ligase (octadecanoate), peroxisome (reversible) (EC 6.2.1.3), encoded by A0A0A8L326_9SACH.
- ATP + CoA + stearate → AMP + diphosphate + stearoyl-CoA in the peroxisome. fatty-acid--CoA ligase (octadecanoate), peroxisome (EC 6.2.1.3), encoded by A0A0A8L326_9SACH.
- CoA + 3-oxodocosanoyl-CoA → acetyl-CoA + icosanoyl-CoA in the peroxisome. acetyl-CoA C-acyltransferase (icosanoyl-CoA) (EC 2.3.1.16), encoded by A0A0A8LCC7_9SACH.
- oxygen + icosanoyl-CoA → hydrogen peroxide + trans-icos-2-enoyl-CoA in the peroxisome. acyl-CoA oxidase (icosanoyl-CoA) (EC 1.3.3.6), encoded by A0A0A8LCG2_9SACH.
- CoA + 3-oxotetracosanoyl-CoA → acetyl-CoA + docosanoyl-CoA in the peroxisome. acetyl-CoA C-acyltransferase (docosanoyl-CoA) (EC 2.3.1.16), encoded by A0A0A8LCC7_9SACH.
- oxygen + docosanoyl-CoA → hydrogen peroxide + trans-docos-2-enoyl-CoA in the peroxisome. acyl-CoA oxidase (docosanoyl-CoA) (EC 1.3.3.6), encoded by A0A0A8LCG2_9SACH.
- CoA + 3-oxo-cis-hexadec-9-enoyl-CoA → acetyl-CoA + cis-tetradec-7-enoyl-CoA in the peroxisome. acetyl-CoA C-acyltransferase (cis-tetradec-7-enoyl-CoA) (EC 2.3.1.16), encoded by A0A0A8LCC7_9SACH.
- oxygen + cis-tetradec-7-enoyl-CoA → hydrogen peroxide + trans-2,cis-7-tetradecadienoyl-CoA in the peroxisome. acyl-CoA oxidase (cis-tetradec-7-enoyl-CoA) (EC 1.3.3.6), encoded by A0A0A8LCG2_9SACH.
- CoA + 3-oxo-cis-tetradec-7-enoyl-CoA → acetyl-CoA + cis-dodec-5-enoyl-CoA in the peroxisome. acetyl-CoA C-acyltransferase (cis-dodec-5-enoyl-CoA) (EC 2.3.1.16), encoded by A0A0A8LCC7_9SACH.
- oxygen + cis-dodec-5-enoyl-CoA → hydrogen peroxide + trans-2,cis-5-dodecadienoyl-CoA in the peroxisome. acyl-CoA oxidase (cis-dodec-5-enoyl-CoA) (EC 1.3.3.6), encoded by A0A0A8LCG2_9SACH.
- trans-2,cis-5-dodecadienoyl-CoA → trans-3,cis-5-dodecadienoyl-CoA in the peroxisome. delta3,delta2-enoyl-CoA isomerase (trans-2,cis-5-dodecadienoyl-CoA) (EC 5.3.3.8), encoded by A0A0A8L1W5_9SACH.
- CoA + 3-oxo-cis-dodec-5-enoyl-CoA → acetyl-CoA + cis-dec-3-enoyl-CoA in the peroxisome. acetyl-CoA C-acyltransferase (cis-dec-3-enoyl-CoA) (EC 2.3.1.16), encoded by A0A0A8LCC7_9SACH.
- cis-dec-3-enoyl-CoA → trans-dec-2-enoyl-CoA in the peroxisome. delta3,delta2-enoyl-CoA isomerase (cis-dec-3-enoyl-CoA) (EC 5.3.3.8), encoded by A0A0A8L1W5_9SACH.
- CoA + 3-oxo-cis-octadec-9-enoyl-CoA → acetyl-CoA + cis-hexadec-7-enoyl-CoA in the peroxisome. acetyl-CoA C-acyltransferase (cis-hexadec-7-enoyl-CoA) (EC 2.3.1.16), encoded by A0A0A8LCC7_9SACH.
- oxygen + cis-hexadec-7-enoyl-CoA → hydrogen peroxide + trans-2,cis-7-hexadecadienoyl-CoA in the peroxisome. acyl-CoA oxidase (cis-hexadec-7-enoyl-CoA) (EC 1.3.3.6), encoded by A0A0A8LCG2_9SACH.
- CoA + 3-oxo-cis-hexadec-7-enoyl-CoA → acetyl-CoA + cis-tetradec-5-enoyl-CoA in the peroxisome. acetyl-CoA C-acyltransferase (cis-tetradec-5-enoyl-CoA) (EC 2.3.1.16), encoded by A0A0A8LCC7_9SACH.
- oxygen + cis-tetradec-5-enoyl-CoA → hydrogen peroxide + trans-2,cis-5-tetradecadienoyl-CoA in the peroxisome. acyl-CoA oxidase (cis-tetradec-5-enoyl-CoA) (EC 1.3.3.6), encoded by A0A0A8LCG2_9SACH.
- trans-2,cis-5-tetradecadienoyl-CoA → trans-3,cis-5-tetradecadienoyl-CoA in the peroxisome. delta3,delta2-enoyl-CoA isomerase (trans-2,cis-5-tetradecadienoyl-CoA) (EC 5.3.3.8), encoded by A0A0A8L1W5_9SACH.
- CoA + 3-oxo-cis-tetradec-5-enoyl-CoA → acetyl-CoA + cis-dodec-3-enoyl-CoA in the peroxisome. acetyl-CoA C-acyltransferase (cis-dodec-3-enoyl-CoA) (EC 2.3.1.16), encoded by A0A0A8LCC7_9SACH.
- cis-dodec-3-enoyl-CoA → trans-dodec-2-enoyl-CoA in the peroxisome. delta3,delta2-enoyl-CoA isomerase (cis-dodec-3-enoyl-CoA) (EC 5.3.3.8), encoded by A0A0A8L1W5_9SACH.
- trans-dodec-3-enoyl-CoA → trans-dodec-2-enoyl-CoA in the peroxisome. delta3,delta2-enoyl-CoA isomerase (trans-dodec-3-enoyl-CoA) (EC 5.3.3.8), encoded by A0A0A8L1W5_9SACH.
- trans-tetradec-3-enoyl-CoA → trans-tetradec-2-enoyl-CoA in the peroxisome. delta3,delta2-enoyl-CoA isomerase (trans-tetradec-3-enoyl-CoA) (EC 5.3.3.8), encoded by A0A0A8L1W5_9SACH.
- 2-methylbutanal + H+ + NADH → pmet_r_0166 in the cytoplasm. aldehyde dehydrogenase (2-methylbutanol, NAD) (arm), encoded by A0A0A8L6F5_9SACH or A0A0A8LDF2_9SACH or A0A0A8LDF2_9SACH or A0A0A8LCQ6_9SACH or A0A0A8LDF2_9SACH.
- pmet_r_0166 + 8.0515e-06 prot_A0A0A8L6F5 → 2-methylbutanol + NAD in the cytoplasm. aldehyde dehydrogenase (2-methylbutanol, NAD) (No1), encoded by A0A0A8L6F5_9SACH.
- pmet_r_0166 + 8.0515e-06 prot_A0A0A8LDF2 → 2-methylbutanol + NAD in the cytoplasm. aldehyde dehydrogenase (2-methylbutanol, NAD) (No2), encoded by A0A0A8LDF2_9SACH.
- pmet_r_0166 + 8.0515e-06 prot_A0A0A8LCQ6 → 2-methylbutanol + NAD in the cytoplasm. aldehyde dehydrogenase (2-methylbutanol, NAD) (No3), encoded by A0A0A8LDF2_9SACH.
- H+ + NADH + phenylacetaldehyde → pmet_r_0169 in the cytoplasm. aldehyde dehydrogenase (2-phenylethanol, NAD) (arm), encoded by A0A0A8L6F5_9SACH or A0A0A8LDF2_9SACH or A0A0A8LDF2_9SACH or A0A0A8LCQ6_9SACH or A0A0A8LDF2_9SACH.
- 8.0515e-06 prot_A0A0A8L6F5 + pmet_r_0169 → 2-phenylethanol + NAD in the cytoplasm. aldehyde dehydrogenase (2-phenylethanol, NAD) (No1), encoded by A0A0A8L6F5_9SACH.
- 8.0515e-06 prot_A0A0A8LDF2 + pmet_r_0169 → 2-phenylethanol + NAD in the cytoplasm. aldehyde dehydrogenase (2-phenylethanol, NAD) (No2), encoded by A0A0A8LDF2_9SACH.
- 8.0515e-06 prot_A0A0A8LCQ6 + pmet_r_0169 → 2-phenylethanol + NAD in the cytoplasm. aldehyde dehydrogenase (2-phenylethanol, NAD) (No3), encoded by A0A0A8LDF2_9SACH.
- 3-methylbutanal + H+ + NADH → pmet_r_0179 in the cytoplasm. aldehyde dehydrogenase (isoamyl alcohol, NAD) (arm), encoded by A0A0A8L6F5_9SACH or A0A0A8LDF2_9SACH or A0A0A8LDF2_9SACH or A0A0A8LCQ6_9SACH or A0A0A8LDF2_9SACH.
- 8.0515e-06 prot_A0A0A8L6F5 + pmet_r_0179 → isoamylol + NAD in the cytoplasm. aldehyde dehydrogenase (isoamyl alcohol, NAD) (No1), encoded by A0A0A8L6F5_9SACH.
- 8.0515e-06 prot_A0A0A8LDF2 + pmet_r_0179 → isoamylol + NAD in the cytoplasm. aldehyde dehydrogenase (isoamyl alcohol, NAD) (No2), encoded by A0A0A8LDF2_9SACH.
- 8.0515e-06 prot_A0A0A8LCQ6 + pmet_r_0179 → isoamylol + NAD in the cytoplasm. aldehyde dehydrogenase (isoamyl alcohol, NAD) (No3), encoded by A0A0A8LDF2_9SACH.
- H+ + isobutyraldehyde + NADH → pmet_r_0182 in the cytoplasm. aldehyde dehydrogenase (isobutyl alcohol, NAD) (arm), encoded by A0A0A8L6F5_9SACH or A0A0A8LDF2_9SACH or A0A0A8LDF2_9SACH or A0A0A8LCQ6_9SACH or A0A0A8LDF2_9SACH.
- 8.0515e-06 prot_A0A0A8L6F5 + pmet_r_0182 → isobutanol + NAD in the cytoplasm. aldehyde dehydrogenase (isobutyl alcohol, NAD) (No1), encoded by A0A0A8L6F5_9SACH.
- 8.0515e-06 prot_A0A0A8LDF2 + pmet_r_0182 → isobutanol + NAD in the cytoplasm. aldehyde dehydrogenase (isobutyl alcohol, NAD) (No2), encoded by A0A0A8LDF2_9SACH.
- 8.0515e-06 prot_A0A0A8LCQ6 + pmet_r_0182 → isobutanol + NAD in the cytoplasm. aldehyde dehydrogenase (isobutyl alcohol, NAD) (No3), encoded by A0A0A8LDF2_9SACH.
- H+ + indol-3-ylacetaldehyde + NADH → pmet_r_0186 in the cytoplasm. aldehyde dehydrogenase (tryptophol, NAD) (arm), encoded by A0A0A8L6F5_9SACH or A0A0A8LDF2_9SACH or A0A0A8LDF2_9SACH or A0A0A8LCQ6_9SACH or A0A0A8LDF2_9SACH.
- 8.0515e-06 prot_A0A0A8L6F5 + pmet_r_0186 → NAD + tryptophol in the cytoplasm. aldehyde dehydrogenase (tryptophol, NAD) (No1), encoded by A0A0A8L6F5_9SACH.
- 8.0515e-06 prot_A0A0A8LDF2 + pmet_r_0186 → NAD + tryptophol in the cytoplasm. aldehyde dehydrogenase (tryptophol, NAD) (No2), encoded by A0A0A8LDF2_9SACH.
- 8.0515e-06 prot_A0A0A8LCQ6 + pmet_r_0186 → NAD + tryptophol in the cytoplasm. aldehyde dehydrogenase (tryptophol, NAD) (No3), encoded by A0A0A8LDF2_9SACH.
- formaldehyde + glutathione + NAD + 3.1458e-06 prot_A0A0A8L6F5 → H+ + NADH + S-formylglutathione in the cytoplasm. formaldehyde dehydrogenase (No1), encoded by A0A0A8L6F5_9SACH.
- 2 acetyl-CoA → acetoacetyl-CoA + CoA in the cytoplasm. acetyl-CoA C-acetyltransferase (EC 2.3.1.9), encoded by A0A0A8L6J9_9SACH.
- acetoacetyl-CoA + CoA → 2 acetyl-CoA in the cytoplasm. acetyl-CoA C-acetyltransferase (reversible) (EC 2.3.1.9), encoded by A0A0A8L6J9_9SACH.
- 2 acetyl-CoA → acetoacetyl-CoA + CoA in the mitochondrion. acetyl-CoA C-acetyltransferase (EC 2.3.1.9), encoded by A0A0A8L6J9_9SACH.
- acetoacetyl-CoA + CoA → 2 acetyl-CoA in the mitochondrion. acetyl-CoA C-acetyltransferase (reversible) (EC 2.3.1.9), encoded by A0A0A8L6J9_9SACH.
- ethanol + NAD → acetaldehyde + H+ + NADH in the cytoplasm. alcohol dehydrogenase (ethanol to acetaldehyde) (EC 1.1.1.1), encoded by A0A0A8LDF2_9SACH or A0A0A8LDF2_9SACH or A0A0A8LCQ6_9SACH or A0A0A8LDF2_9SACH.
- acetaldehyde + H+ + NADH → ethanol + NAD in the cytoplasm. alcohol dehydrogenase, (acetaldehyde to ethanol) (EC 1.1.1.1), encoded by A0A0A8LDF2_9SACH or A0A0A8LDF2_9SACH or A0A0A8LCQ6_9SACH or A0A0A8LDF2_9SACH.
- CoA + ATP + laurate → lauroyl-CoA + AMP + diphosphate in the endoplasmic reticulum membrane. fatty-acid--CoA ligase (dodecanoate), ER membrane (EC 6.2.1.3), encoded by A0A0A8LA33_9SACH.
- lauroyl-CoA + AMP + diphosphate → CoA + ATP + laurate in the endoplasmic reticulum membrane. fatty-acid--CoA ligase (dodecanoate), ER membrane (reversible) (EC 6.2.1.3), encoded by A0A0A8LA33_9SACH.
- CoA + ATP + myristate → myristoyl-CoA + AMP + diphosphate in the endoplasmic reticulum membrane. fatty-acid--CoA ligase (tetradecanoate), ER membrane (EC 6.2.1.3), encoded by A0A0A8LA33_9SACH.
- myristoyl-CoA + AMP + diphosphate → CoA + ATP + myristate in the endoplasmic reticulum membrane. fatty-acid--CoA ligase (tetradecanoate), ER membrane (reversible) (EC 6.2.1.3), encoded by A0A0A8LA33_9SACH.
- CoA + ATP + palmitate → palmitoyl-CoA + AMP + diphosphate in the endoplasmic reticulum membrane. fatty-acid--CoA ligase (hexadecanoate), ER membrane (EC 6.2.1.3), encoded by A0A0A8LA33_9SACH.
- palmitoyl-CoA + AMP + diphosphate → CoA + ATP + palmitate in the endoplasmic reticulum membrane. fatty-acid--CoA ligase (hexadecanoate), ER membrane (reversible) (EC 6.2.1.3), encoded by A0A0A8LA33_9SACH.
- CoA + ATP + palmitoleate → palmitoleoyl-CoA(4-) + AMP + diphosphate in the endoplasmic reticulum membrane. fatty-acid--CoA ligase (hexadecenoate), ER membrane (EC 6.2.1.3), encoded by A0A0A8LA33_9SACH.
- palmitoleoyl-CoA(4-) + AMP + diphosphate → CoA + ATP + palmitoleate in the endoplasmic reticulum membrane. fatty-acid--CoA ligase (hexadecenoate), ER membrane (reversible) (EC 6.2.1.3), encoded by A0A0A8LA33_9SACH.
- CoA + ATP + stearate → stearoyl-CoA + AMP + diphosphate in the endoplasmic reticulum membrane. fatty-acid--CoA ligase (octadecanoate), ER membrane (EC 6.2.1.3), encoded by A0A0A8LA33_9SACH.
- stearoyl-CoA + AMP + diphosphate → CoA + ATP + stearate in the endoplasmic reticulum membrane. fatty-acid--CoA ligase (octadecanoate), ER membrane (reversible) (EC 6.2.1.3), encoded by A0A0A8LA33_9SACH.
- CoA + ATP + oleate → oleoyl-CoA + AMP + diphosphate in the endoplasmic reticulum membrane. fatty-acid--CoA ligase (octadecenoate), ER membrane (EC 6.2.1.3), encoded by A0A0A8LA33_9SACH.
- oleoyl-CoA + AMP + diphosphate → CoA + ATP + oleate in the endoplasmic reticulum membrane. fatty-acid--CoA ligase (octadecenoate), ER membrane (reversible) (EC 6.2.1.3), encoded by A0A0A8LA33_9SACH.
- CoA + ATP + laurate → diphosphate + AMP + lauroyl-CoA in the lipid particle. fatty-acid--CoA ligase (dodecanoate), lipid particle (EC 6.2.1.3), encoded by A0A0A8LA33_9SACH.
- diphosphate + AMP + lauroyl-CoA → CoA + ATP + laurate in the lipid particle. fatty-acid--CoA ligase (dodecanoate), lipid particle (reversible) (EC 6.2.1.3), encoded by A0A0A8LA33_9SACH.
- CoA + ATP + myristate → diphosphate + AMP + myristoyl-CoA in the lipid particle. fatty-acid--CoA ligase (tetradecanoate), lipid particle (EC 6.2.1.3), encoded by A0A0A8LA33_9SACH.
- diphosphate + AMP + myristoyl-CoA → CoA + ATP + myristate in the lipid particle. fatty-acid--CoA ligase (tetradecanoate), lipid particle (reversible) (EC 6.2.1.3), encoded by A0A0A8LA33_9SACH.
- CoA + ATP + palmitate → diphosphate + AMP + palmitoyl-CoA in the lipid particle. fatty-acid--CoA ligase (hexadecanoate), lipid particle (EC 6.2.1.3), encoded by A0A0A8LA33_9SACH.
- diphosphate + AMP + palmitoyl-CoA → CoA + ATP + palmitate in the lipid particle. fatty-acid--CoA ligase (hexadecanoate), lipid particle (reversible) (EC 6.2.1.3), encoded by A0A0A8LA33_9SACH.
- CoA + ATP + palmitoleate → diphosphate + AMP + palmitoleoyl-CoA(4-) in the lipid particle. fatty-acid--CoA ligase (hexadecenoate), lipid particle (EC 6.2.1.3), encoded by A0A0A8LA33_9SACH.
- diphosphate + AMP + palmitoleoyl-CoA(4-) → CoA + ATP + palmitoleate in the lipid particle. fatty-acid--CoA ligase (hexadecenoate), lipid particle (reversible) (EC 6.2.1.3), encoded by A0A0A8LA33_9SACH.
- CoA + ATP + stearate → diphosphate + AMP + stearoyl-CoA in the lipid particle. fatty-acid--CoA ligase (octadecanoate), lipid particle (EC 6.2.1.3), encoded by A0A0A8LA33_9SACH.
- diphosphate + AMP + stearoyl-CoA → CoA + ATP + stearate in the lipid particle. fatty-acid--CoA ligase (octadecanoate), lipid particle (reversible) (EC 6.2.1.3), encoded by A0A0A8LA33_9SACH.
- CoA + ATP + oleate → diphosphate + AMP + oleoyl-CoA in the lipid particle. fatty-acid--CoA ligase (octadecenoate), lipid particle (EC 6.2.1.3), encoded by A0A0A8LA33_9SACH.
- diphosphate + AMP + oleoyl-CoA → CoA + ATP + oleate in the lipid particle. fatty-acid--CoA ligase (octadecenoate), lipid particle (reversible) (EC 6.2.1.3), encoded by A0A0A8LA33_9SACH.
- ATP + CoA + palmitoleate → AMP + diphosphate + palmitoleoyl-CoA(4-) in the peroxisome. fatty-acid--CoA ligase (hexadecenoate), peroxisome (EC 6.2.1.3), encoded by A0A0A8L326_9SACH.
- oxygen + palmitoleoyl-CoA(4-) → hydrogen peroxide + trans-2,cis-9-hexadecadienoyl-CoA in the peroxisome. acyl-CoA oxidase (palmitoleoyl-CoA) (EC 1.3.3.6), encoded by A0A0A8LCG2_9SACH.
- AMP + diphosphate + palmitoleoyl-CoA(4-) → ATP + CoA + palmitoleate in the peroxisome. fatty-acid--CoA ligase (hexadecenoate), peroxisome (reversible) (EC 6.2.1.3), encoded by A0A0A8L326_9SACH.
- ATP + CoA + oleate → AMP + diphosphate + oleoyl-CoA in the peroxisome. fatty-acid--CoA ligase (octadecenoate), peroxisome (EC 6.2.1.3), encoded by A0A0A8L326_9SACH.
- oleoyl-CoA + oxygen → hydrogen peroxide + trans-2,cis-9-octadecadienoyl-CoA in the peroxisome. acyl-CoA oxidase (oleoyl-CoA) (EC 1.3.3.6), encoded by A0A0A8LCG2_9SACH.
- AMP + diphosphate + oleoyl-CoA → ATP + CoA + oleate in the peroxisome. fatty-acid--CoA ligase (octadecenoate), peroxisome (reversible) (EC 6.2.1.3), encoded by A0A0A8L326_9SACH.
- ATP + CoA + arachidate → AMP + diphosphate + icosanoyl-CoA in the cell envelope. fatty-acid--CoA ligase (arachidate), cell envelope (EC 6.2.1.3), encoded by A0A0A8LA33_9SACH.
- AMP + diphosphate + icosanoyl-CoA → ATP + CoA + arachidate in the cell envelope. fatty-acid--CoA ligase (arachidate), cell envelope (reversible) (EC 6.2.1.3), encoded by A0A0A8LA33_9SACH.
- ATP + CoA + behenate → AMP + diphosphate + docosanoyl-CoA in the cell envelope. fatty-acid--CoA ligase (behenate), cell envelope (EC 6.2.1.3), encoded by A0A0A8LA33_9SACH.
- AMP + diphosphate + docosanoyl-CoA → ATP + CoA + behenate in the cell envelope. fatty-acid--CoA ligase (behenate), cell envelope (reversible) (EC 6.2.1.3), encoded by A0A0A8LA33_9SACH.
- ATP + CoA + lignoceric acid → AMP + diphosphate + tetracosanoyl-CoA in the cell envelope. fatty-acid--CoA ligase (lignoceric acid), cell envelope (EC 6.2.1.3), encoded by A0A0A8LA33_9SACH.
- AMP + diphosphate + tetracosanoyl-CoA → ATP + CoA + lignoceric acid in the cell envelope. fatty-acid--CoA ligase (lignoceric acid), cell envelope (reversible) (EC 6.2.1.3), encoded by A0A0A8LA33_9SACH.
- ATP + CoA + cerotic acid → AMP + diphosphate + hexacosanoyl-CoA in the cell envelope. fatty-acid--CoA ligase (cerotic acid), cell envelope (EC 6.2.1.3), encoded by A0A0A8LA33_9SACH.
- AMP + diphosphate + hexacosanoyl-CoA → ATP + CoA + cerotic acid in the cell envelope. fatty-acid--CoA ligase (cerotic acid), cell envelope (reversible) (EC 6.2.1.3), encoded by A0A0A8LA33_9SACH.